Transport [c, v] in Saccharomyces cerevisiae S288C
Subsystem of The Consensus Genome-Scale Metabolic Model of Yeast (hongzhonglu/digital_cell_course), a genome-scale metabolic model of Saccharomyces cerevisiae S288C. It holds 38 reactions and 14 genes.

reaction | equation | compartment | EC | gene rule | PMID
r_0964: reduced glutathione via ABC system | ATP [cytoplasm] + glutathione [cytoplasm] + H2O [cytoplasm] => ADP [cytoplasm] + glutathione [vacuole] + H+ [cytoplasm] + phosphate [cytoplasm] | several | - | YCF1 [YDR135C] | 9729482
r_1168: glutathione transport | glutathione [cytoplasm] <=> glutathione [vacuole] | several | - | YCF1 [YDR135C] or BPT1 [YLL015W] | 10790694
r_1174: glycogen vacuolar 'transport' via autophagy | glycogen [cytoplasm] => glycogen [vacuole] | several | - | - | 11486014
r_1185: L-arganine transport | H+ [vacuole] + L-arginine [cytoplasm] => H+ [cytoplasm] + L-arginine [vacuole] | several | - | YPQ1 [YOL092W] or VBA2 [YBR293W] | 15572352
r_1189: L-aspartate transport | H+ [vacuole] + L-aspartate [vacuole] => H+ [cytoplasm] + L-aspartate [cytoplasm] | several | - | AVT6 [YER119C] | 11274162
r_1195: L-glutamate transport | H+ [vacuole] + L-glutamate [vacuole] => H+ [cytoplasm] + L-glutamate [cytoplasm] | several | - | AVT6 [YER119C] | 11274162
r_1200: L-histidine transport, vacuolar | H+ [vacuole] + L-histidine [cytoplasm] => H+ [cytoplasm] + L-histidine [vacuole] | several | - | YPQ1 [YOL092W] or VBA2 [YBR293W] or VBA3 [YCL069W] or VBA1 [YMR088C] | 15572352
r_1212: L-lysine transport | H+ [vacuole] + L-lysine [cytoplasm] => H+ [cytoplasm] + L-lysine [vacuole] | several | - | YPQ1 [YOL092W] or VBA2 [YBR293W] or VBA3 [YCL069W] or VBA1 [YMR088C] | 15572352
r_1252: putrescine transport | H+ [vacuole] + putrescine [cytoplasm] <=> H+ [cytoplasm] + putrescine [vacuole] | several | - | TPO1 [YLL028W] or TPO4 [YOR273C] | 11171066
r_1261: spermidine transport | H+ [vacuole] + spermidine [cytoplasm] <=> H+ [cytoplasm] + spermidine [vacuole] | several | - | TPO1 [YLL028W] or TPO4 [YOR273C] | 11171066
r_1263: spermine transport | H+ [vacuole] + spermine [cytoplasm] <=> H+ [cytoplasm] + spermine [vacuole] | several | - | TPO2 [YGR138C] or TPO1 [YLL028W] or TPO4 [YOR273C] or TPO3 [YPR156C] | 11171066
r_1805: glucose transport, vacuolar | D-glucose [cytoplasm] <=> D-glucose [vacuole] | several | - | VVS1 [YBR241C] | -
r_1831: H+ diffusion | H+ [cytoplasm] <=> H+ [vacuole] | several | - | - | -
r_2008: phosphate transport | phosphate [cytoplasm] <=> phosphate [vacuole] | several | - | PHO91 [YNR013C] | -
r_2080: trehalose vacuolar transport | trehalose [cytoplasm] <=> trehalose [vacuole] | several | - | - | -
r_2099: water diffusion | H2O [cytoplasm] <=> H2O [vacuole] | several | - | - | -
r_4168: Probable metabolite transport protein YBR241C | D-fructose [cytoplasm] <=> D-fructose [vacuole] | several | - | VVS1 [YBR241C] | -
r_4169: Probable metabolite transport protein YBR241C | D-galactose [cytoplasm] <=> D-galactose [vacuole] | several | - | VVS1 [YBR241C] | -
r_4237: Calcium-transporting ATPase 2 (EC 3.6.3.8) (Vacuolar Ca(2+)-ATPase) | H2O [vacuole] + Ca(2+) [cytoplasm] + ATP [vacuole] => H+ [vacuole] + phosphate [vacuole] + Ca(2+) [vacuole] + ADP [vacuole] | several | 3.6.3.8 | PMC1 [YGL006W] | -
r_4399: L-alanyl-L-glutamate transport in via proton symport | H+ [cytoplasm] + Ala-Glu [cytoplasm] <=> H+ [vacuole] + Ala-Glu [vacuole] | several | - | - | -
r_4401: Ala-Thr transport via proton symport | H+ [cytoplasm] + Ala-Thr [cytoplasm] <=> H+ [vacuole] + Ala-Thr [vacuole] | several | - | - | -
r_4423: Gly-Met transport via proton symport | H+ [cytoplasm] + Gly-Met [cytoplasm] <=> H+ [vacuole] + Gly-Met [vacuole] | several | - | - | -
r_4425: Gly-Gln transport via proton symport | H+ [cytoplasm] + Gly-Gln [cytoplasm] <=> H+ [vacuole] + Gly-Gln [vacuole] | several | - | - | -
r_4426: Ala-Gln transport via proton symport | H+ [cytoplasm] + Ala-Gln [cytoplasm] <=> H+ [vacuole] + Ala-Gln [vacuole] | several | - | - | -
r_4430: Ala-His transport via proton symport | H+ [cytoplasm] + Ala-His [cytoplasm] <=> H+ [vacuole] + Ala-His [vacuole] | several | - | - | -
r_4431: ala-L-asp-L transport via proton symport | H+ [cytoplasm] + Ala-Asp [cytoplasm] <=> H+ [vacuole] + Ala-Asp [vacuole] | several | - | - | -
r_4438: Gly-Glu transport via proton symport (cytosol to vacuole) | H+ [cytoplasm] + Gly-Glu [cytoplasm] <=> H+ [vacuole] + Gly-Glu [vacuole] | several | - | - | -
r_4440: L-methionine transport, vacuoluar | L-methionine [cytoplasm] <=> L-methionine [vacuole] | several | - | - | -
r_4441: L-threonine transport, vacuoluar | L-threonine [cytoplasm] <=> L-threonine [vacuole] | several | - | - | -
r_4449: Met-Ala transport via proton symport (cytosol to vacuole) | H+ [cytoplasm] + Met-Ala [cytoplasm] <=> H+ [vacuole] + Met-Ala [vacuole] | several | - | - | -
r_4472: Ala-Leu transport via proton symport (cytosol to vacuole) | H+ [cytoplasm] + Ala-Leu [cytoplasm] <=> H+ [vacuole] + Ala-Leu [vacuole] | several | - | - | -
r_4474: L-alanylglycine transport via proton antiport | H+ [cytoplasm] + Ala-Gly [cytoplasm] <=> H+ [vacuole] + Ala-Gly [vacuole] | several | - | - | -
r_4479: Gly-Asn transport via proton symport | H+ [cytoplasm] + Gly-Asn [cytoplasm] <=> H+ [vacuole] + Gly-Asn [vacuole] | several | - | - | -
r_4482: L-alanine transport in via proton symport | H+ [cytoplasm] + L-alanine [cytoplasm] <=> H+ [vacuole] + L-alanine [vacuole] | several | - | - | -
r_4483: Glycine transport (vacuole) | H+ [cytoplasm] + L-glycine [cytoplasm] <=> H+ [vacuole] + L-glycine [vacuole] | several | - | - | -
r_4619: ATP transport | ATP [cytoplasm] + ADP [vacuole] <=> ADP [cytoplasm] + ATP [vacuole] | several | 2.7.4.6 | - | -
r_4620: D-mannose 6-phosphate transport | D-mannose 6-phosphate [cytoplasm] <=> D-mannose 6-phosphate [vacuole] | several | - | - | -
r_4744: polyphosphate transport, v-c | H+ [vacuole] + polyphosphate [vacuole] <=> H+ [cytoplasm] + polyphosphate [cytoplasm] | several | - | - | -